Path2Models BMID000000142186: Sulfur metabolism
Organism: Geobacillus sp. GHH01
12 reactions and 10 genes.
The model assigns no subsystems; reactions are grouped by the KEGG pathway of their KEGG reaction, so a group may be only a fragment of its pathway. Arrows are two-way because the pipeline did not curate directions.

1. O3-acetyl-L-serine:hydrogen-sulfide 2-amino-2-carboxyethyltransferase, EC 2.5.1.47, 2.5.1.49, 2.5.1.65, 4.2.99.8
   acetate + L-cysteine zwitterion <=> O-acetyl-L-serine zwitterion + hydrogen sulfide  (intracellular)
   Genes: GHH_c00760 or GHH_c15420 or GHH_c26150

2. acetyl-CoA:L-serine O-acetyltransferase, EC 2.3.1.30
   CoA + O-acetyl-L-serine zwitterion <=> acetyl-CoA(4-) + L-serine  (intracellular)
   Genes: GHH_c01080

3. hydrogen-sulfide:NADP+ oxidoreductase, EC 1.8.1.2, 1.8.2.2
   3 H2O + 3 NADP(+) + hydrogen sulfide <=> 3 H(+) + 3 NADPH + HSO(3)(-)  (intracellular)
   Genes: GHH_c13930 or GHH_c13940

4. adenosine 3',5'-bisphosphate,sulfite:oxidized-thioredoxin oxidoreductase (3'-phosphoadenosine-5'-phosphosulfate -forming), EC 1.8.4.8
   H(+) + thioredoxin disulfide + adenosine 3',5'-bisphosphate + HSO(3)(-) <=> thioredoxin + 3'-phosphoadenosine-5'-phosphosulfate  (intracellular)
   Genes: GHH_c04330

5. ATP:adenylylsulfate 3'-phosphotransferase, EC 2.7.1.25
   H(+) + 3'-phosphoadenosine-5'-phosphosulfate + ADP <=> adenosine 5'-phosphosulfate + ATP  (intracellular)
   Genes: GHH_c04300

6. ATP:sulfate adenylyltransferase, EC 2.7.7.4
   H(+) + ATP + sulfate <=> diphosphate(3-) + adenosine 5'-phosphosulfate  (intracellular)
   Genes: GHH_c04310

7. 3'-Phospho-5'-adenylyl sulfate 3'-phosphohydrolase, EC 3.1.3.7
   H2O + 3'-phosphoadenosine-5'-phosphosulfate <=> adenosine 5'-phosphosulfate + phosphate  (intracellular)
   Genes: GHH_c04300

8. ADP:sulfate adenylyltransferase, EC 2.7.7.5
   H(+) + sulfate + ADP <=> adenosine 5'-phosphosulfate + phosphate  (intracellular)
   Genes: GHH_c04310

9. Adenylylsulfate sulfohydrolase, EC 3.6.2.1
   H2O + adenosine 5'-phosphosulfate <=> 2 H(+) + AMP + sulfate  (intracellular)
   Genes: GHH_c04310

10. Hydrogen-sulfide:ferredoxin oxidoreductase, EC 1.8.7.1
   8 H(+) + 3 reduced ferredoxin + HSO(3)(-) <=> 3 oxidized ferredoxin + 3 H2O + hydrogen sulfide  (intracellular)
   Genes: GHH_c13930 or GHH_c13940

11. hydrogen-sulfide:acceptor oxidoreductase, EC 1.8.99.1
   3 H2O + hydrogen sulfide + an oxidized electron acceptor <=> 6 H(+) + AH2 + HSO(3)(-)  (intracellular)
   Genes: GHH_c13930 or GHH_c13940

12. Succinyl-CoA:L-homoserine O-succinyltransferase, EC 2.3.1.46
   CoA + O-succinyl-L-homoserinate(1-) <=> L-homoserine zwitterion + succinyl-CoA(5-)  (intracellular)
   Genes: GHH_c18320